octanoyl-[acyl-carrier protein] biosynthesis (mitochondria, yeast) in an organism or community that the file does not name
Subsystem of agita_genomic (mishakula-group/Dechloromonas_agitata_GSM), a genome-scale metabolic model of an organism or community that the file does not name. It holds 48 reactions and 10 genes.

reaction | equation | compartment | EC | gene rule | PMID
3HAD40_1: (3R)-3-Hydroxybutanoyl-[acyl-carrier-protein] hydro-lyase | (R)-3-Hydroxybutanoyl-[acyl-carrier protein]-c0 → H2O-c0 + But-2-enoyl-[acyl-carrier protein]-c0 | cytosol | 4.2.1.59, 4.2.1.58, 4.2.1.60, 4.2.1.61 | NZ_KI912532_1_2838980_2838549 | -
rxn05353_c0: Butyryl-[acyl-carrier protein]:malonyl-CoA C-acyltransferase(decarboxylating, oxoacyl- and enoyl-reducing and thioester-hydrolysing) | H+-c0 + NADPH-c0 + But-2-enoyl-[acyl-carrier protein]-c0 → NADP-c0 + Butyryl-ACP | cytosol | 1.3.1.10, 1.3.1.104, 1.3.1.39 | NZ_KI912532_1_2784610_2785392 | -
rxn05346_c0: butyryl-[acyl-carrier protein]:malonyl-[acyl-carrier-protein] C-acyltransferase (decarboxylating) | H+-c0 + Butyryl-ACP + Malonyl-acyl-carrierprotein--c0 → CO2-c0 + 3-Oxohexanoyl-[acp]-c0 + ACP-c0 | cytosol | 2.3.1.179, 2.3.1.41 | NZ_KI912532_1_2278586_2280244 or NZ_KI912532_1_2698540_2699496 or NZ_KI912532_1_2701574_2702806 or NZ_KI912532_1_3248902_3250452 or NZ_KI912532_1_615450_613840 or NZ_KI912532_1_937636_936392 | -
3OAR60: (3R)-3-Hydroxyhexanoyl-[acyl-carrier-protein]:NADP+ oxidoreductase | NADP-c0 + D-3-Hydroxyhexanoyl-[acp]-c0 ⇌ H+-c0 + NADPH-c0 + 3-Oxohexanoyl-[acp]-c0 | cytosol | 1.1.1.100 | NZ_KI912532_1_1567951_1567211 or NZ_KI912532_1_2278586_2280244 or NZ_KI912532_1_2700445_2701182 or NZ_KI912532_1_3248902_3250452 or NZ_KI912532_1_615450_613840 | -
3OAR160: (3R)-3-Hydroxypalmitoyl-[acyl-carrier-protein]:NADP+ oxidoreductase | NADP-c0 + R-3-hydroxypalmitoyl-acyl-carrierprotein--c0 ⇌ H+-c0 + NADPH-c0 + 3-oxohexadecanoyl-acp-c0 | cytosol | 1.1.1.100 | NZ_KI912532_1_1567951_1567211 or NZ_KI912532_1_2278586_2280244 or NZ_KI912532_1_2700445_2701182 or NZ_KI912532_1_3248902_3250452 or NZ_KI912532_1_615450_613840 | -
3OAR100: (3R)-3-Hydroxydecanoyl-[acyl-carrier-protein]:NADP+ oxidoreductase | H+-c0 + NADPH-c0 + 3-oxodecanoyl-acp-c0 → NADP-c0 + (R)-3-Hydroxydecanoyl-[acyl-carrier protein]-c0 | cytosol | 1.1.1.100 | NZ_KI912532_1_1567951_1567211 or NZ_KI912532_1_2278586_2280244 or NZ_KI912532_1_2700445_2701182 or NZ_KI912532_1_3248902_3250452 or NZ_KI912532_1_615450_613840 | -
3HAD100: (3R)-3-Hydroxybutanoyl-[acyl-carrier-protein] hydro-lyase | (R)-3-Hydroxydecanoyl-[acyl-carrier protein]-c0 ⇌ H2O-c0 + (2E)-Decenoyl-[acp]-c0 | cytosol | 2.3.1.86 | NZ_KI912532_1_2278586_2280244 or NZ_KI912532_1_2838980_2838549 or NZ_KI912532_1_3248902_3250452 or NZ_KI912532_1_615450_613840 | -
3HAD60: (3R)-3-Hydroxybutanoyl-[acyl-carrier-protein] hydro-lyase | D-3-Hydroxyhexanoyl-[acp]-c0 ⇌ H2O-c0 + (2E)-Hexenoyl-[acp]-c0 | cytosol | 2.3.1.86 | NZ_KI912532_1_2278586_2280244 or NZ_KI912532_1_2838980_2838549 or NZ_KI912532_1_3248902_3250452 or NZ_KI912532_1_615450_613840 | -
3HAD160: (3R)-3-Hydroxypalmitoyl-[acyl-carrier-protein] hydro-lyase | R-3-hydroxypalmitoyl-acyl-carrierprotein--c0 ⇌ H2O-c0 + (2E)-Hexadecenoyl-[acp]-c0 | cytosol | 2.3.1.86 | NZ_KI912532_1_2278586_2280244 or NZ_KI912532_1_2838980_2838549 or NZ_KI912532_1_3248902_3250452 or NZ_KI912532_1_615450_613840 | -
3HAD140: (3R)-3-Hydroxypalmitoyl-[acyl-carrier-protein] hydro-lyase | (R)-3-Hydroxytetradecanoyl-[acyl-carrier-protein]-c0 ⇌ H2O-c0 + (2E)-Tetradecenoyl-[acp]-c0 | cytosol | 2.3.1.86 | NZ_KI912532_1_2278586_2280244 or NZ_KI912532_1_2838980_2838549 or NZ_KI912532_1_3248902_3250452 or NZ_KI912532_1_615450_613840 | -
rxn06698_c0: (3R)-3-Hydroxypalmitoyl-[acyl-carrier protein] hydro-lyase | R-3-hydroxypalmitoyl-acyl-carrierprotein--c0 ⇌ H2O-c0 + 2-Hexadecenoyl-[acyl-carrier protein] | cytosol | 4.2.1.59, 4.2.1.58, 4.2.1.60, 4.2.1.61 | NZ_KI912532_1_2838980_2838549 | -
rxn07981_c0: 3-hydroxyacyl-[acyl-carrier-protein] dehydratase (n-C4:0) | (R)-3-Hydroxyacyl-[acyl-carrier protein]-c0 ⇌ H2O-c0 + But-2-enoyl-[acyl-carrier protein]-c0 | cytosol | 4.2.1.59, 4.2.1.58, 4.2.1.60, 4.2.1.61 | NZ_KI912532_1_2838980_2838549 | -
rxn08393_c0: trans hexadecenoyl-[acp] reductase (NADPH, B-specific) | H+-c0 + NADPH-c0 + (2E)-Hexadecenoyl-[acp]-c0 ⇌ NADP-c0 + Palmitoyl-ACP | cytosol | 1.3.1.10, 1.3.1.104, 1.3.1.39 | NZ_KI912532_1_2784610_2785392 | -
rxn08001_c0: 3-oxoacyl-[acyl-carrier-protein] synthase (n-C18:0) | H+-c0 + Malonyl-acyl-carrierprotein--c0 + Palmitoyl-ACP → CO2-c0 + ACP-c0 + 3-Oxooctadecanoyl-[acyl-carrier protein]-c0 | cytosol | 2.3.1.179, 2.3.1.41 | NZ_KI912532_1_2701574_2702806 or NZ_KI912532_1_937636_936392 | -
rxn07992_c0: 3-oxoacyl-[acyl-carrier-protein] reductase (n-C18:0) | H+-c0 + NADPH-c0 + 3-Oxooctadecanoyl-[acyl-carrier protein]-c0 ⇌ NADP-c0 + R-3-Hydroxyoctadecanoyl-acyl-carrierprotein--c0 | cytosol | 1.1.1.100 | NZ_KI912532_1_1567951_1567211 or NZ_KI912532_1_2700445_2701182 | -
3OAR40_1: (3R)-3-Hydroxybutanoyl-[acyl-carrier protein]:NADP+ oxidoreductase | NADP-c0 + (R)-3-Hydroxybutanoyl-[acyl-carrier protein]-c0 ⇌ H+-c0 + NADPH-c0 + Acetoacetyl-ACP-c0 | cytosol | 1.1.1.100 | NZ_KI912532_1_1567951_1567211 or NZ_KI912532_1_2278586_2280244 or NZ_KI912532_1_2700445_2701182 or NZ_KI912532_1_3248902_3250452 or NZ_KI912532_1_615450_613840 | -
3OAR120: (3R)-3-Hydroxydodecanoyl-[acyl-carrier-protein]:NADP+ oxidoreductase | NADP-c0 + D-3-Hydroxydodecanoyl-[acp]-c0 ⇌ H+-c0 + NADPH-c0 + 3-oxododecanoyl-acp-c0 | cytosol | 1.1.1.100 | NZ_KI912532_1_1567951_1567211 or NZ_KI912532_1_2278586_2280244 or NZ_KI912532_1_2700445_2701182 or NZ_KI912532_1_3248902_3250452 or NZ_KI912532_1_615450_613840 | -
3OAR80: (3R)-3-Hydroxyoctanoyl-[acyl-carrier-protein]:NADP+ oxidoreductase | NADP-c0 + (R)-3-Hydroxyoctanoyl-[acyl-carrier protein]-c0 ⇌ H+-c0 + NADPH-c0 + 3-oxooctanoyl-acp-c0 | cytosol | 1.1.1.100 | NZ_KI912532_1_1567951_1567211 or NZ_KI912532_1_2278586_2280244 or NZ_KI912532_1_2700445_2701182 or NZ_KI912532_1_3248902_3250452 or NZ_KI912532_1_615450_613840 | -
3OAR140: (3R)-3-Hydroxytetradecanoyl-[acyl-carrier-protein]:NADP+ oxidoreductase | NADP-c0 + (R)-3-Hydroxytetradecanoyl-[acyl-carrier-protein]-c0 ⇌ H+-c0 + NADPH-c0 + 3-oxotetradecanoyl-acp-c0 | cytosol | 1.1.1.100 | NZ_KI912532_1_1567951_1567211 or NZ_KI912532_1_2278586_2280244 or NZ_KI912532_1_2700445_2701182 or NZ_KI912532_1_3248902_3250452 or NZ_KI912532_1_615450_613840 | -
rxn05343_c0: Octanoyl-[acyl-carrier protein]:malonyl-[acyl-carrier-protein] C-acyltransferase (decarboxylating) | H+-c0 + Octanoyl-ACP + Malonyl-acyl-carrierprotein--c0 → CO2-c0 + 3-oxodecanoyl-acp-c0 + ACP-c0 | cytosol | 2.3.1.179, 2.3.1.41 | NZ_KI912532_1_2278586_2280244 or NZ_KI912532_1_2698540_2699496 or NZ_KI912532_1_2701574_2702806 or NZ_KI912532_1_3248902_3250452 or NZ_KI912532_1_615450_613840 or NZ_KI912532_1_937636_936392 | -
rxn05344_c0: Tetradecanoyl-[acyl-carrier protein]:malonyl-[acyl-carrier-protein] C-acyltransferase (decarboxylating) | H+-c0 + Myristoyl-ACP + Malonyl-acyl-carrierprotein--c0 → CO2-c0 + 3-oxohexadecanoyl-acp-c0 + ACP-c0 | cytosol | 2.3.1.179, 2.3.1.41 | NZ_KI912532_1_2278586_2280244 or NZ_KI912532_1_2698540_2699496 or NZ_KI912532_1_2701574_2702806 or NZ_KI912532_1_3248902_3250452 or NZ_KI912532_1_615450_613840 or NZ_KI912532_1_937636_936392 | -
rxn05345_c0: dodecanoyl-[acyl-carrier-protein]:malonyl-[acyl-carrier-protein] C-acyltransferase (decarboxylating) | H+-c0 + Dodecanoyl-ACP + Malonyl-acyl-carrierprotein--c0 → CO2-c0 + 3-oxotetradecanoyl-acp-c0 + ACP-c0 | cytosol | 2.3.1.179, 2.3.1.41 | NZ_KI912532_1_2278586_2280244 or NZ_KI912532_1_2698540_2699496 or NZ_KI912532_1_2701574_2702806 or NZ_KI912532_1_3248902_3250452 or NZ_KI912532_1_615450_613840 or NZ_KI912532_1_937636_936392 | -
KAS14: Acyl-[acyl-carrier-protein]:malonyl-[acyl-carrier-protein] C-acyltransferase (decarboxylating) | H+-c0 + Malonyl-acyl-carrierprotein--c0 + Acetyl-ACP-c0 → CO2-c0 + Acetoacetyl-ACP-c0 + ACP-c0 | cytosol | 2.3.1.179, 2.3.1.41 | NZ_KI912532_1_2278586_2280244 or NZ_KI912532_1_2698540_2699496 or NZ_KI912532_1_2701574_2702806 or NZ_KI912532_1_3248902_3250452 or NZ_KI912532_1_615450_613840 or NZ_KI912532_1_937636_936392 | -
rxn05348_c0: Decanoyl-[acyl-carrier protein]:malonyl-[acyl-carrier-protein] C-acyltransferase (decarboxylating) | H+-c0 + Decanoyl-ACP + Malonyl-acyl-carrierprotein--c0 → CO2-c0 + 3-oxododecanoyl-acp-c0 + ACP-c0 | cytosol | 2.3.1.179, 2.3.1.41 | NZ_KI912532_1_2278586_2280244 or NZ_KI912532_1_2698540_2699496 or NZ_KI912532_1_2701574_2702806 or NZ_KI912532_1_3248902_3250452 or NZ_KI912532_1_615450_613840 or NZ_KI912532_1_937636_936392 | -
rxn05350_c0: hexanoyl-[acyl-carrier protein]:malonyl-[acyl-carrier-protein] C-acyltransferase (decarboxylating) | H+-c0 + Hexanoyl-ACP + Malonyl-acyl-carrierprotein--c0 → CO2-c0 + 3-oxooctanoyl-acp-c0 + ACP-c0 | cytosol | 2.3.1.179, 2.3.1.41 | NZ_KI912532_1_2278586_2280244 or NZ_KI912532_1_2698540_2699496 or NZ_KI912532_1_2701574_2702806 or NZ_KI912532_1_3248902_3250452 or NZ_KI912532_1_615450_613840 or NZ_KI912532_1_937636_936392 | -
rxn05352_c0: Octanoyl-[acyl-carrier protein]:malonyl-CoA C-acyltransferase(decarboxylating, oxoacyl- and enoyl-reducing and thioester-hydrolysing) | H+-c0 + NADPH-c0 + (2E)-Octenoyl-[acp]-c0 → NADP-c0 + Octanoyl-ACP | cytosol | 2.3.1.85, 2.3.1.86 | NZ_KI912532_1_2278586_2280244 or NZ_KI912532_1_2784610_2785392 or NZ_KI912532_1_3248902_3250452 or NZ_KI912532_1_615450_613840 | -
rxn05351_c0: Tetradecanoyl-[acyl-carrier protein]:malonyl-CoA C-acyltransferase(decarboxylating, oxoacyl- and enoyl-reducing and thioester-hydrolysing) | NADP-c0 + Myristoyl-ACP → H+-c0 + NADPH-c0 + (2E)-Tetradecenoyl-[acp]-c0 | cytosol | 2.3.1.85, 2.3.1.86 | NZ_KI912532_1_2278586_2280244 or NZ_KI912532_1_2784610_2785392 or NZ_KI912532_1_3248902_3250452 or NZ_KI912532_1_615450_613840 | - Closed in the default model.
rxn05355_c0: Dodecanoyl-[acyl-carrier protein]: malonyl-CoA C-acyltransferase(decarboxylating, oxoacyl- and enoyl-reducing and thioester-hydrolysing) | H+-c0 + NADPH-c0 + (2E)-Dodecenoyl-[acp]-c0 → NADP-c0 + Dodecanoyl-ACP | cytosol | 2.3.1.85, 2.3.1.86 | NZ_KI912532_1_2278586_2280244 or NZ_KI912532_1_2784610_2785392 or NZ_KI912532_1_3248902_3250452 or NZ_KI912532_1_615450_613840 | -
rxn07987_c0: 3-oxoacyl-[acyl-carrier-protein] reductase (n-C12:1) | H+-c0 + NADPH-c0 + 3-oxo-cis-dodec-5-enoyl-[acyl-carrier protein]-c0 ⇌ NADP-c0 + (R)-3-hydroxy-cis-dodec-5-enoyl-[acyl-carrier protein]-c0 | cytosol | 1.1.1.100 | NZ_KI912532_1_1567951_1567211 or NZ_KI912532_1_2700445_2701182 | -
rxn07976_c0: 3-hydroxyacyl-[acyl-carrier-protein] dehydratase (n-C12:1) | (R)-3-hydroxy-cis-dodec-5-enoyl-[acyl-carrier protein]-c0 → H2O-c0 + trans-3-cis-5-dodecenoyl-[acyl-carrier protein]-c0 | cytosol | 4.2.1.59, 4.2.1.58, 4.2.1.60, 4.2.1.61 | NZ_KI912532_1_2838980_2838549 | -
rxn08387_c0: enoyl-[acyl-carrier-protein] reductase (NADPH) (n-C12:1) | H+-c0 + NADPH-c0 + trans-3-cis-5-dodecenoyl-[acyl-carrier protein]-c0 ⇌ NADP-c0 + cis-dodec-5-enoyl-[acyl-carrier protein] | cytosol | 1.3.1.10, 1.3.1.104, 1.3.1.39 | NZ_KI912532_1_2784610_2785392 | -
rxn07998_c0: 3-oxoacyl-[acyl-carrier-protein] synthase (n-C14:1) | H+-c0 + Malonyl-acyl-carrierprotein--c0 + cis-dodec-5-enoyl-[acyl-carrier protein] → CO2-c0 + ACP-c0 + 3-oxo-cis-myristol-7-eoyl-[acyl-carrier protein]-c0 | cytosol | 2.3.1.179, 2.3.1.41 | NZ_KI912532_1_2701574_2702806 or NZ_KI912532_1_937636_936392 | -
rxn07989_c0: 3-oxoacyl-[acyl-carrier-protein] reductase (n-C14:1) | H+-c0 + NADPH-c0 + 3-oxo-cis-myristol-7-eoyl-[acyl-carrier protein]-c0 ⇌ NADP-c0 + (R)-3-hydroxy-cis-myristol-7-eoyl-[acyl-carrier protein]-c0 | cytosol | 1.1.1.100 | NZ_KI912532_1_1567951_1567211 or NZ_KI912532_1_2700445_2701182 | -
rxn07977_c0: 3-hydroxyacyl-[acyl-carrier-protein] dehydratase (n-C14:1) | (R)-3-hydroxy-cis-myristol-7-eoyl-[acyl-carrier protein]-c0 → H2O-c0 + trans-3-cis-7-myristoleoyl-[acyl-carrier protein]-c0 | cytosol | 4.2.1.59, 4.2.1.58, 4.2.1.60, 4.2.1.61 | NZ_KI912532_1_2838980_2838549 | -
rxn08391_c0: enoyl-[acyl-carrier-protein] reductase (NADPH) (n-C14:1) | H+-c0 + NADPH-c0 + trans-3-cis-7-myristoleoyl-[acyl-carrier protein]-c0 ⇌ NADP-c0 + Tetradecenoyl-ACP | cytosol | 1.3.1.10, 1.3.1.104, 1.3.1.39 | NZ_KI912532_1_2784610_2785392 | -
rxn08000_c0: 3-oxoacyl-[acyl-carrier-protein] synthase (n-C16:1) | H+-c0 + Malonyl-acyl-carrierprotein--c0 + Tetradecenoyl-ACP → CO2-c0 + ACP-c0 + 3-oxo-cis-palm-9-eoyl-[acyl-carrier protein]-c0 | cytosol | 2.3.1.179, 2.3.1.41 | NZ_KI912532_1_2701574_2702806 or NZ_KI912532_1_937636_936392 | -
rxn07991_c0: 3-oxoacyl-[acyl-carrier-protein] reductase (n-C16:1) | H+-c0 + NADPH-c0 + 3-oxo-cis-palm-9-eoyl-[acyl-carrier protein]-c0 ⇌ NADP-c0 + (R)-3-hydroxy-cis-palm-9-eoyl-[acyl-carrier protein]-c0 | cytosol | 1.1.1.100 | NZ_KI912532_1_1567951_1567211 or NZ_KI912532_1_2700445_2701182 | -
rxn07978_c0: 3-hydroxyacyl-[acyl-carrier-protein] dehydratase (n-C16:1) | (R)-3-hydroxy-cis-palm-9-eoyl-[acyl-carrier protein]-c0 → H2O-c0 + trans-3-cis-9-palmitoleoyl-[acyl-carrier protein]-c0 | cytosol | 4.2.1.59, 4.2.1.58, 4.2.1.60, 4.2.1.61 | NZ_KI912532_1_2838980_2838549 | -
rxn08395_c0: enoyl-[acyl-carrier-protein] reductase (NADPH) (n-C16:1) | H+-c0 + NADPH-c0 + trans-3-cis-9-palmitoleoyl-[acyl-carrier protein]-c0 ⇌ NADP-c0 + Hexadecenoyl-ACP | cytosol | 1.3.1.10, 1.3.1.104, 1.3.1.39 | NZ_KI912532_1_2784610_2785392 | -
rxn08002_c0: 3-oxoacyl-[acyl-carrier-protein] synthase (n-C18:1) | H+-c0 + Malonyl-acyl-carrierprotein--c0 + Hexadecenoyl-ACP → CO2-c0 + ACP-c0 + 3-oxo-cis-vacc-11-enoyl-[acyl-carrier protein]-c0 | cytosol | 2.3.1.179, 2.3.1.41 | NZ_KI912532_1_2701574_2702806 or NZ_KI912532_1_937636_936392 | -
rxn07993_c0: 3-oxoacyl-[acyl-carrier-protein] reductase (n-C18:1) | H+-c0 + NADPH-c0 + 3-oxo-cis-vacc-11-enoyl-[acyl-carrier protein]-c0 ⇌ NADP-c0 + (R)-3-hydroxy-cis-vacc-11-enoyl-[acyl-carrier protein]-c0 | cytosol | 1.1.1.100 | NZ_KI912532_1_1567951_1567211 or NZ_KI912532_1_2700445_2701182 | -
rxn07980_c0: 3-hydroxyacyl-[acyl-carrier-protein] dehydratase (n-C18:1) | (R)-3-hydroxy-cis-vacc-11-enoyl-[acyl-carrier protein]-c0 → H2O-c0 + trans-3-cis-11-vacceoyl-[acyl-carrier protein]-c0 | cytosol | 4.2.1.59, 4.2.1.58, 4.2.1.60, 4.2.1.61 | NZ_KI912532_1_2838980_2838549 | -
rxn08399_c0: enoyl-[acyl-carrier-protein] reductase (NADPH) (n-C18:1) | H+-c0 + NADPH-c0 + trans-3-cis-11-vacceoyl-[acyl-carrier protein]-c0 ⇌ NADP-c0 + Octadecenoyl-ACP | cytosol | 1.3.1.10, 1.3.1.104, 1.3.1.39 | NZ_KI912532_1_2784610_2785392 | -
rxn05356_c0: Decanoyl-[acyl-carrier protein]:malonyl-CoA C-acyltransferase(decarboxylating, oxoacyl- and enoyl-reducing and thioester-hydrolysing) | H+-c0 + NADPH-c0 + (2E)-Decenoyl-[acp]-c0 → NADP-c0 + Decanoyl-ACP | cytosol | 2.3.1.85, 2.3.1.86 | NZ_KI912532_1_2278586_2280244 or NZ_KI912532_1_2784610_2785392 or NZ_KI912532_1_3248902_3250452 or NZ_KI912532_1_615450_613840 | -
rxn05357_c0: Hexanoyl-[acyl-carrier protein]:oxoacyl- and enoyl-reducing and thioester-hydrolysing) | H+-c0 + NADPH-c0 + (2E)-Hexenoyl-[acp]-c0 → NADP-c0 + Hexanoyl-ACP | cytosol | 2.3.1.85, 2.3.1.86 | NZ_KI912532_1_2278586_2280244 or NZ_KI912532_1_2784610_2785392 or NZ_KI912532_1_3248902_3250452 or NZ_KI912532_1_615450_613840 | -
rxn07997_c0: 3-oxoacyl-[acyl-carrier-protein] synthase (n-C12:1) | H+-c0 + Malonyl-acyl-carrierprotein--c0 + cis-dec-3-enoyl-[acyl-carrier protein] → CO2-c0 + ACP-c0 + 3-oxo-cis-dodec-5-enoyl-[acyl-carrier protein]-c0 | cytosol | 2.3.1.179, 2.3.1.41 | NZ_KI912532_1_2701574_2702806 or NZ_KI912532_1_937636_936392 | -
rxn27984_c0: MALONYL-ACPDECARBOX-RXN | H+-c0 + Malonyl-acyl-carrierprotein--c0 → CO2-c0 + Acetyl-ACP-c0 | cytosol | 2.3.1.179, 2.3.1.41 | NZ_KI912532_1_2701574_2702806 or NZ_KI912532_1_937636_936392 | -
3HAD80: (3R)-3-Hydroxybutanoyl-[acyl-carrier-protein] hydro-lyase | (R)-3-Hydroxyoctanoyl-[acyl-carrier protein]-c0 → H2O-c0 + (2E)-Octenoyl-[acp]-c0 | cytosol | 2.3.1.86 | NZ_KI912532_1_2278586_2280244 or NZ_KI912532_1_2838980_2838549 or NZ_KI912532_1_3248902_3250452 or NZ_KI912532_1_615450_613840 | -

Genes: NZ_KI912532_1_2838980_2838549, NZ_KI912532_1_2278586_2280244, NZ_KI912532_1_3248902_3250452, NZ_KI912532_1_615450_613840, NZ_KI912532_1_1567951_1567211, NZ_KI912532_1_2700445_2701182, NZ_KI912532_1_2698540_2699496, NZ_KI912532_1_2701574_2702806, NZ_KI912532_1_937636_936392, NZ_KI912532_1_2784610_2785392